A KEGG organism pathway
Organism: Sphingomonas psychrotolerans (Prokaryotes > Bacteria > Alphaproteobacteria > Sphingomonas)
Derived from the reference map by orthology, which does not show that the pathway is active here.

Reaction sequence 1
(1) Pyruvate => (S)-2-Acetolactate. (S)-2-Acetolactate + CO2 <=> 2 Pyruvate (R00226, EC 2.2.1.6). Catalysed by acetolactate synthase I/II/III large subunit: CVN68_01045, CVN68_01805, CVN68_20985; acetolactate synthase I/III small subunit: CVN68_01040.
(2) (S)-2-Acetolactate <=> 3-Hydroxy-3-methyl-2-oxobutanoic acid (R05071, EC 1.1.1.86). Catalysed by ketol-acid reductoisomerase: CVN68_01035.
(3) 3-Hydroxy-3-methyl-2-oxobutanoic acid => (R)-2,3-Dihydroxy-3-methylbutanoate. (R)-2,3-Dihydroxy-3-methylbutanoate + NADP+ <=> 3-Hydroxy-3-methyl-2-oxobutanoic acid + NADPH + H+ (R04440, EC 1.1.1.86). Catalysed by ketol-acid reductoisomerase: CVN68_01035.
- Alternative to steps 2-3: (S)-2-Acetolactate => (R)-2,3-Dihydroxy-3-methylbutanoate. (R)-2,3-Dihydroxy-3-methylbutanoate + NADP+ <=> (S)-2-Acetolactate + NADPH + H+ (R04439, EC 1.1.1.86). Catalysed by ketol-acid reductoisomerase: CVN68_01035.
(4) (R)-2,3-Dihydroxy-3-methylbutanoate => 3-Methyl-2-oxobutanoic acid. (R)-2,3-Dihydroxy-3-methylbutanoate <=> 3-Methyl-2-oxobutanoic acid + H2O (R04441, EC 4.2.1.9). Catalysed by dihydroxy-acid dehydratase: ilvD (CVN68_03905).
(5) 3-Methyl-2-oxobutanoic acid <=> L-Valine. L-Valine + 2-Oxoglutarate <=> 3-Methyl-2-oxobutanoic acid + L-Glutamate (R01214, EC 2.6.1.42). Catalysed by branched-chain amino acid aminotransferase: CVN68_20325.
(6) New starting compound: 2-Oxobutanoate => (S)-2-Aceto-2-hydroxybutanoate. Pyruvate + 2-Oxobutanoate <=> (S)-2-Aceto-2-hydroxybutanoate + CO2 (R08648, EC 2.2.1.6). Catalysed by acetolactate synthase I/II/III large subunit: CVN68_01045, CVN68_01805, CVN68_20985; acetolactate synthase I/III small subunit: CVN68_01040.
(7) (S)-2-Aceto-2-hydroxybutanoate <=> (R)-3-Hydroxy-3-methyl-2-oxopentanoate (R05069, EC 1.1.1.86). Catalysed by ketol-acid reductoisomerase: CVN68_01035.
(8) (R)-3-Hydroxy-3-methyl-2-oxopentanoate => (R)-2,3-Dihydroxy-3-methylpentanoate. (R)-2,3-Dihydroxy-3-methylpentanoate + NADP+ <=> (R)-3-Hydroxy-3-methyl-2-oxopentanoate + NADPH + H+ (R05068, EC 1.1.1.86). Catalysed by ketol-acid reductoisomerase: CVN68_01035.
(9) (R)-2,3-Dihydroxy-3-methylpentanoate => (S)-3-Methyl-2-oxopentanoic acid. (R)-2,3-Dihydroxy-3-methylpentanoate <=> (S)-3-Methyl-2-oxopentanoic acid + H2O (R05070, EC 4.2.1.9). Catalysed by dihydroxy-acid dehydratase: ilvD.
(10) (S)-3-Methyl-2-oxopentanoic acid <=> L-Isoleucine. L-Isoleucine + 2-Oxoglutarate <=> (S)-3-Methyl-2-oxopentanoic acid + L-Glutamate (R02199, EC 2.6.1.42). Catalysed by branched-chain amino acid aminotransferase: CVN68_20325.

Reaction sequence 2
(1) Oxaloacetate + Acetyl-CoA => Citrate. Citrate + CoA <=> Acetyl-CoA + H2O + Oxaloacetate (R00351, EC 2.3.3.1). Catalysed by citrate synthase: gltA (CVN68_06380).
(2) Citrate => Isocitrate. Citrate <=> cis-Aconitate + H2O (R01325, EC 4.2.1.3). Catalysed by aconitate hydratase A / 2-methylisocitrate dehydratase: acnA (CVN68_19640). Then: Isocitrate <=> cis-Aconitate + H2O (R01900, EC 4.2.1.3). Catalysed by aconitate hydratase A / 2-methylisocitrate dehydratase: acnA. Alternatively: Citrate <=> Isocitrate (R01324, EC 4.2.1.3). Catalysed by aconitate hydratase A / 2-methylisocitrate dehydratase: acnA.
(3) Isocitrate => 2-Oxoglutarate. Isocitrate + NADP+ <=> Oxalosuccinate + NADPH + H+ (R01899, EC 1.1.1.42). Catalysed by isocitrate dehydrogenase: CVN68_05380. Then: Oxalosuccinate <=> 2-Oxoglutarate + CO2 (R00268, EC 1.1.1.42). Catalysed by isocitrate dehydrogenase: CVN68_05380. Alternatively: Isocitrate + NADP+ <=> 2-Oxoglutarate + CO2 + NADPH + H+ (R00267, EC 1.1.1.42). Catalysed by isocitrate dehydrogenase: CVN68_05380.

Reaction sequence 3
(1) L-Glutamate => N-Acetyl-L-glutamate. Acetyl-CoA + L-Glutamate <=> CoA + N-Acetyl-L-glutamate (R00259, EC 2.3.1.1). Catalysed by glutamate N-acetyltransferase / amino-acid N-acetyltransferase: CVN68_06525.
(2) N-Acetyl-L-glutamate => N-Acetyl-L-glutamate 5-phosphate. ATP + N-Acetyl-L-glutamate <=> ADP + N-Acetyl-L-glutamate 5-phosphate (R02649, EC 2.7.2.8). Catalysed by acetylglutamate kinase: argB (CVN68_15785).
(3) N-Acetyl-L-glutamate 5-phosphate => N-Acetyl-L-glutamate 5-semialdehyde. N-Acetyl-L-glutamate 5-semialdehyde + Orthophosphate + NADP+ <=> N-Acetyl-L-glutamate 5-phosphate + NADPH + H+ (R03443, EC 1.2.1.38). Catalysed by N-acetyl-gamma-glutamyl-phosphate reductase: argC (CVN68_05560).
(4) N-Acetyl-L-glutamate 5-semialdehyde => N-Acetylornithine. N-Acetylornithine + 2-Oxoglutarate <=> N-Acetyl-L-glutamate 5-semialdehyde + L-Glutamate (R02283, EC 2.6.1.11). Catalysed by acetylornithine/N-succinyldiaminopimelate aminotransferase: CVN68_10275.
(5) N-Acetylornithine => L-Ornithine. N-Acetylornithine + L-Glutamate <=> L-Ornithine + N-Acetyl-L-glutamate (R02282, EC 2.3.1.35). Catalysed by glutamate N-acetyltransferase / amino-acid N-acetyltransferase: CVN68_06525.

Reaction sequence 4
(1) 3-Methyl-2-oxobutanoic acid + Acetyl-CoA => alpha-Isopropylmalate. alpha-Isopropylmalate + CoA <=> Acetyl-CoA + 3-Methyl-2-oxobutanoic acid + H2O (R01213, EC 2.3.3.13). Catalysed by 2-isopropylmalate synthase: leuA (CVN68_00990).
(2) alpha-Isopropylmalate => (2R,3S)-3-Isopropylmalate. alpha-Isopropylmalate <=> 2-Isopropylmaleate + H2O (R03968, EC 4.2.1.33). Catalysed by 3-isopropylmalate/(R)-2-methylmalate dehydratase large subunit: leuC (CVN68_21030); 3-isopropylmalate/(R)-2-methylmalate dehydratase small subunit: leuD (CVN68_21035). Then: (2R,3S)-3-Isopropylmalate <=> 2-Isopropylmaleate + H2O (R04001, EC 4.2.1.33). Catalysed by 3-isopropylmalate/(R)-2-methylmalate dehydratase large subunit: leuC; 3-isopropylmalate/(R)-2-methylmalate dehydratase small subunit: leuD.
(3) (2R,3S)-3-Isopropylmalate => 4-Methyl-2-oxopentanoate. (2R,3S)-3-Isopropylmalate + NAD+ <=> (2S)-2-Isopropyl-3-oxosuccinate + NADH + H+ (R04426, EC 1.1.1.85). Catalysed by 3-isopropylmalate dehydrogenase: leuB (CVN68_10345). Then: 4-Methyl-2-oxopentanoate + CO2 <=> (2S)-2-Isopropyl-3-oxosuccinate (R01652). Non-enzymatic.

Reaction sequence 5 (genes listed for only part of it)
(1) Pyruvate => (R)-2-Methylmalate. Reaction R07399. No gene is listed for this step.
(2) (R)-2-Methylmalate => 2-Methylmaleate. (R)-2-Methylmalate <=> 2-Methylmaleate + H2O (R03896, EC 4.2.1.35). Catalysed by 3-isopropylmalate/(R)-2-methylmalate dehydratase large subunit: leuC; 3-isopropylmalate/(R)-2-methylmalate dehydratase small subunit: leuD.
(3) 2-Methylmaleate => D-erythro-3-Methylmalate. 2-Methylmaleate + H2O <=> D-erythro-3-Methylmalate (R03898, EC 4.2.1.35). Catalysed by 3-isopropylmalate/(R)-2-methylmalate dehydratase large subunit: leuC; 3-isopropylmalate/(R)-2-methylmalate dehydratase small subunit: leuD.
(4) D-erythro-3-Methylmalate => 2-Oxobutanoate. 2-Oxobutanoate + CO2 + NADH + H+ <=> D-erythro-3-Methylmalate + NAD+ (R00994, EC 1.1.1.85). Catalysed by 3-isopropylmalate dehydrogenase: leuB.

Further reactions
- L-Aspartate => 4-Phospho-L-aspartate. ATP + L-Aspartate <=> ADP + 4-Phospho-L-aspartate (R00480, EC 2.7.2.4). Catalysed by aspartate kinase: CVN68_12910.
- 4-Phospho-L-aspartate => L-Aspartate 4-semialdehyde. L-Aspartate 4-semialdehyde + Orthophosphate + NADP+ <=> 4-Phospho-L-aspartate + NADPH + H+ (R02291, EC 1.2.1.11). Catalysed by aspartate-semialdehyde dehydrogenase: CVN68_01560.
- Links 2-Oxoglutarate + L-Phenylalanine and L-Glutamate + Phenylpyruvate. L-Phenylalanine + 2-Oxoglutarate <=> Phenylpyruvate + L-Glutamate (R00694, EC 2.6.1.1). Catalysed by aspartate aminotransferase: CVN68_14790.
- Links 2-Oxoglutarate + L-Tyrosine and L-Glutamate + 3-(4-Hydroxyphenyl)pyruvate. L-Tyrosine + 2-Oxoglutarate <=> 3-(4-Hydroxyphenyl)pyruvate + L-Glutamate (R00734, EC 2.6.1.1). Catalysed by aspartate aminotransferase: CVN68_14790.
- 2-Oxoglutarate => Succinyl-CoA. 2 Reduced ferredoxin + Succinyl-CoA + CO2 + 2 H+ <=> 2 Oxidized ferredoxin + 2-Oxoglutarate + CoA (R01197, EC 1.2.7.11, 1.2.7.3). Catalysed by 2-oxoglutarate/2-oxoacid ferredoxin oxidoreductase subunit alpha: CVN68_04815; 2-oxoglutarate/2-oxoacid ferredoxin oxidoreductase subunit beta: CVN68_04820.
- 2-Oxoglutarate => Succinyl-CoA. 2-Oxoglutarate + CoA + NAD+ <=> Succinyl-CoA + CO2 + NADH + H+ (R08549, EC 1.2.1.105). Catalysed by 2-oxoglutarate dehydrogenase E1 component: sucA (CVN68_18080); dihydrolipoyl dehydrogenase: lpdA (CVN68_09965), lpdA (CVN68_18065); 2-oxoglutarate dehydrogenase E2 component (dihydrolipoamide succinyltransferase): CVN68_18075.
- 2-Oxoadipate => Glutaryl-CoA. 2-Oxoadipate + CoA + NAD+ <=> Glutaryl-CoA + CO2 + NADH + H+ (R01933, EC 1.2.1.-). Catalysed by dihydrolipoyl dehydrogenase: lpdA; 2-oxoglutarate dehydrogenase E2 component (dihydrolipoamide succinyltransferase): CVN68_18075.
- Pyruvate => Acetyl-CoA. Pyruvate + CoA + NAD+ <=> Acetyl-CoA + CO2 + NADH + H+ (R00209, EC 1.2.1.104). Catalysed by pyruvate dehydrogenase E1 component subunit alpha: pdhA (CVN68_05205); pyruvate dehydrogenase E1 component subunit beta: CVN68_05200; dihydrolipoyl dehydrogenase: lpdA; pyruvate dehydrogenase E2 component (dihydrolipoyllysine-residue acetyltransferase): CVN68_09945.
- Pyruvate => Acetyl-CoA. 2 Reduced ferredoxin + Acetyl-CoA + CO2 + 2 H+ <=> 2 Oxidized ferredoxin + Pyruvate + CoA (R01196, EC 1.2.7.11). Catalysed by 2-oxoglutarate/2-oxoacid ferredoxin oxidoreductase subunit alpha: CVN68_04815; 2-oxoglutarate/2-oxoacid ferredoxin oxidoreductase subunit beta: CVN68_04820.
- 3-Methyl-2-oxobutanoic acid => 2-Methylpropanoyl-CoA. 3-Methyl-2-oxobutanoic acid + CoA + NAD+ <=> 2-Methylpropanoyl-CoA + CO2 + NADH + H+ (R01210, EC 1.2.1.25). Catalysed by 2-oxoisovalerate dehydrogenase E1 component subunit alpha: CVN68_15340; 2-oxoisovalerate dehydrogenase E1 component subunit beta: CVN68_15335; dihydrolipoyl dehydrogenase: lpdA; 2-oxoisovalerate dehydrogenase E2 component (dihydrolipoyl transacylase): CVN68_15330.
- 2-Oxobutanoate <=> (S)-2-Aminobutanoate. (S)-2-Aminobutanoate + 2-Oxoglutarate <=> 2-Oxobutanoate + L-Glutamate (R10991, EC 2.6.1.42). Catalysed by branched-chain amino acid aminotransferase: CVN68_20325.
- (S)-3-Methyl-2-oxopentanoic acid => (S)-2-Methylbutanoyl-CoA. (S)-3-Methyl-2-oxopentanoic acid + CoA + NAD+ <=> (S)-2-Methylbutanoyl-CoA + CO2 + NADH + H+ (R03171, EC 1.2.1.25). Catalysed by 2-oxoisovalerate dehydrogenase E1 component subunit alpha: CVN68_15340; 2-oxoisovalerate dehydrogenase E1 component subunit beta: CVN68_15335; dihydrolipoyl dehydrogenase: lpdA; 2-oxoisovalerate dehydrogenase E2 component (dihydrolipoyl transacylase): CVN68_15330.
- Oxaloacetate <=> L-Aspartate. L-Aspartate + 2-Oxoglutarate <=> Oxaloacetate + L-Glutamate (R00355, EC 2.6.1.1). Catalysed by aspartate aminotransferase: CVN68_14790.
- alpha-Isopropylmalate => (2R,3S)-3-Isopropylmalate. (2R,3S)-3-Isopropylmalate <=> alpha-Isopropylmalate (R10170, EC 4.2.1.33). Catalysed by 3-isopropylmalate/(R)-2-methylmalate dehydratase large subunit: leuC; 3-isopropylmalate/(R)-2-methylmalate dehydratase small subunit: leuD.
- (2R,3S)-3-Isopropylmalate => 4-Methyl-2-oxopentanoate. (2R,3S)-3-Isopropylmalate + NAD+ <=> 4-Methyl-2-oxopentanoate + CO2 + NADH + H+ (R10052, EC 1.1.1.85). Catalysed by 3-isopropylmalate dehydrogenase: leuB.
- 4-Methyl-2-oxopentanoate <=> L-Leucine. L-Leucine + 2-Oxoglutarate <=> 4-Methyl-2-oxopentanoate + L-Glutamate (R01090, EC 2.6.1.42). Catalysed by branched-chain amino acid aminotransferase: CVN68_20325.
- 4-Methyl-2-oxopentanoate => 3-Methylbutanoyl-CoA. 4-Methyl-2-oxopentanoate + CoA + NAD+ <=> 3-Methylbutanoyl-CoA + CO2 + NADH + H+ (R01651, EC 1.2.1.25). Catalysed by 2-oxoisovalerate dehydrogenase E1 component subunit alpha: CVN68_15340; 2-oxoisovalerate dehydrogenase E1 component subunit beta: CVN68_15335; dihydrolipoyl dehydrogenase: lpdA; 2-oxoisovalerate dehydrogenase E2 component (dihydrolipoyl transacylase): CVN68_15330.
- 2-(2'-Methylthio)ethylmalic acid <=> 3-(2'-Methylthio)ethylmalic acid (R08620, EC 4.2.1.170). Catalysed by 3-isopropylmalate/(R)-2-methylmalate dehydratase large subunit: leuC.
- Links 2-Oxo-5-methylthiopentanoic acid and Homomethionine. 2-Oxo-5-methylthiopentanoic acid + L-Amino acid <=> Homomethionine + 2-Oxo acid (R08622, EC 2.6.1.-). Catalysed by branched-chain amino acid aminotransferase: CVN68_20325.
- 2-(3'-Methylthio)propylmalic acid <=> 3-(3'-Methylthio)propylmalic acid (R08624, EC 4.2.1.170). Catalysed by 3-isopropylmalate/(R)-2-methylmalate dehydratase large subunit: leuC.
- Links 2-Oxo-6-methylthiohexanoic acid and Dihomomethionine. 2-Oxo-6-methylthiohexanoic acid + L-Amino acid <=> Dihomomethionine + 2-Oxo acid (R08626, EC 2.6.1.-). Catalysed by branched-chain amino acid aminotransferase: CVN68_20325.
- 2-(4'-Methylthio)butylmalic acid <=> 3-(4'-Methylthio)butylmalic acid (R08628, EC 4.2.1.170). Catalysed by 3-isopropylmalate/(R)-2-methylmalate dehydratase large subunit: leuC.
- 2-(5'-Methylthio)pentylmalic acid <=> 3-(5'-Methylthio)pentylmalic acid (R08634, EC 4.2.1.170). Catalysed by 3-isopropylmalate/(R)-2-methylmalate dehydratase large subunit: leuC.
- 2-(6'-Methylthio)hexylmalic acid <=> 3-(6'-Methylthio)hexylmalic acid (R08641, EC 4.2.1.170). Catalysed by 3-isopropylmalate/(R)-2-methylmalate dehydratase large subunit: leuC.
- 2-(7'-Methylthio)heptylmalic acid <=> 3-(7'-Methylthio)heptylmalic acid (R08645, EC 4.2.1.170). Catalysed by 3-isopropylmalate/(R)-2-methylmalate dehydratase large subunit: leuC.

The pathway described above: 2-Oxocarboxylic acid metabolism - Sphingomonas psychrotolerans
KEGG pathway sphc01210
Class: Pathway map

2-Oxocarboxylic acids, also called 2-oxo acids and alpha-keto acids, are the most elementary set of metabolites that includes pyruvate (2-oxopropanoate), 2-oxobutanoate, oxaloacetate (2-oxosuccinate) and 2-oxoglutarate. This diagram illustrates the architecture of chain extension and modification reaction modules for 2-oxocarboxylic acids. The chain extension module RM001 is a tricarboxylic pathway where acetyl-CoA derived carbon is used to extend the chain length by one. The chain modification modules RM002 (including RM032) and RM033, together with a reductive amination step (RC00006 or RC00036), generate basic and branched-chain amino acids, respectively. The modification module RM030 is used in the biosynthesis of glucosinolates, a class of plant secondary metabolites, for conversion to oxime followed by addition of thio-glucose moiety. Furthermore, the chain extension from 2-oxoadipate to 2-oxosuberate is followed by coenzyme B biosynthesis in methonogenic archaea.

Modules complete in this genome
- Valine/isoleucine biosynthesis, pyruvate => valine / 2-oxobutanoate => isoleucine (M00019)
- Ornithine biosynthesis, glutamate => ornithine (M00028)
- Citrate cycle, first carbon oxidation, oxaloacetate => 2-oxoglutarate (M00010)
- Citrate cycle, second carbon oxidation, 2-oxoglutarate => oxaloacetate (M00011)
- Leucine biosynthesis, 2-oxoisovalerate => 2-oxoisocaproate (M00432)
- Pyruvate oxidation, pyruvate => acetyl-CoA (M00307)
